# Amino sugar and nucleotide sugar metabolism - Bacillus sp. Man122
KEGG pathway bacm00520
Organism: Bacillus sp. Man122 (Prokaryotes > Bacteria > Bacilli > Bacillus)
Projected from a reference pathway through KEGG orthologs, so not all of it need apply to this organism.
Only part of this genome's gene assignments is listed here.
Class: Metabolism > Glycan biosynthesis and metabolism

[UDP-GlcNAc biosynthesis, prokaryotes, Fru-6P => UDP-GlcNAc (module M00909, complete in this genome)]
Step 1: D-Fructose 6-phosphate => D-Glucosamine 6-phosphate. L-Glutamine + D-Fructose 6-phosphate <=> L-Glutamate + D-Glucosamine 6-phosphate (R00768, EC 2.6.1.16). Catalysed by glutamine---fructose-6-phosphate transaminase (isomerizing): glmS (MAK48_01140).
Step 2: D-Glucosamine 6-phosphate <=> alpha-D-Glucosamine 1-phosphate. Reaction R02060.
Step 3: alpha-D-Glucosamine 1-phosphate => N-Acetyl-alpha-D-glucosamine 1-phosphate. Acetyl-CoA + alpha-D-Glucosamine 1-phosphate <=> CoA + N-Acetyl-alpha-D-glucosamine 1-phosphate (R05332, EC 2.3.1.157). Catalysed by bifunctional UDP-N-acetylglucosamine pyrophosphorylase / glucosamine-1-phosphate N-acetyltransferase: glmU (MAK48_00310).
Step 4: N-Acetyl-alpha-D-glucosamine 1-phosphate => UDP-N-acetyl-alpha-D-glucosamine. UTP + N-Acetyl-alpha-D-glucosamine 1-phosphate <=> Diphosphate + UDP-N-acetyl-alpha-D-glucosamine (R00416, EC 2.7.7.23). Catalysed by bifunctional UDP-N-acetylglucosamine pyrophosphorylase / glucosamine-1-phosphate N-acetyltransferase: glmU.

[Further reactions]
  alpha-D-Glucose 6-phosphate <=> D-Glucose 1-phosphate. D-Glucose 1-phosphate <=> alpha-D-Glucose 6-phosphate (R00959, EC 5.4.2.2). Catalysed by phosphoglucomutase: pgcA (MAK48_05110).
  UDP-glucose <=> UDP-alpha-D-galactose (R00291, EC 5.1.3.2). Catalysed by UDP-glucose 4-epimerase: galE (MAK48_20070).
  N-Acetyl-D-glucosamine 6-phosphate => D-Glucosamine 6-phosphate. N-Acetyl-D-glucosamine 6-phosphate + H2O <=> D-Glucosamine 6-phosphate + Acetate (R02059, EC 3.5.1.25). Catalysed by N-acetylglucosamine-6-phosphate deacetylase: nagA (MAK48_18060).
  N-Acetyl-D-glucosamine => N-Acetyl-D-glucosamine 6-phosphate. Protein N(pi)-phospho-L-histidine + N-Acetyl-D-glucosamine <=> Protein histidine + N-Acetyl-D-glucosamine 6-phosphate (R05199, EC 2.7.1.193). Catalysed by N-acetylglucosamine PTS system EIICBA or EIICB component: nagE (MAK48_04210).
  Chitosan => D-Glucosaminide. Chitosan + H2O <=> D-Glucosaminide + Chitosan (R02833, EC 3.2.1.132). Catalysed by chitosanase: csn (MAK48_13730).
  Chitobiose => N-Acetyl-D-glucosamine. Chitobiose + H2O <=> 2 N-Acetyl-D-glucosamine (R00022, EC 3.2.1.52). Catalysed by beta-N-acetylhexosaminidase: nagZ (MAK48_01055).
  N-Acetylmuramic acid 6-phosphate <=> N-Acetyl-D-glucosamine 6-phosphate. (R)-Lactate + N-Acetyl-D-glucosamine 6-phosphate <=> N-Acetylmuramic acid 6-phosphate + H2O (R08555, EC 4.2.1.126). Catalysed by N-acetylmuramic acid 6-phosphate etherase: murQ (MAK48_01075).
  D-Glucose => alpha-D-Glucose 6-phosphate. Protein N(pi)-phospho-L-histidine + D-Glucose <=> Protein histidine + alpha-D-Glucose 6-phosphate (R02738, EC 2.7.1.199). Catalysed by glucose PTS system EIICBA or EIICB component: ptsG (MAK48_07565).

[Modules complete in this genome]
  UDP-Glc biosynthesis, Glc => UDP-Glc (M00549)
  UDP-GlcNAc biosynthesis, prokaryotes, Fru-6P => UDP-GlcNAc (M00909)
  UDP-MurNAc biosynthesis, Fru-6P => UDP-MurNAc (M00995)
